One subsystem of Path2Models BMID000000142479, a genome-scale metabolic model of Escherichia coli NA114: 35 reactions and 89 genes.
The model assigns no subsystems; reactions are grouped by the KEGG pathway of their KEGG reaction, so a group may be only a fragment of its pathway. Arrows are two-way because the pipeline did not curate directions.

reaction | equation | compartment | EC | gene rule | PMID
isocitrate hydro-lyase (cis-aconitate-forming) | H2O + cis-aconitate(3-) ⇌ isocitrate(3-) | intracellular | 4.2.1.3 | ECNA114_0110 or ECNA114_0703 or ECNA114_1467 | -
isocitrate glyoxylate-lyase (succinate-forming) | isocitrate(3-) ⇌ succinate(2-) + glyoxylate | intracellular | 4.1.3.1 | ECNA114_4164 | -
acetyl-CoA:glyoxylate C-acetyltransferase (thioester-hydrolysing, carboxymethyl-forming) | H2O + acetyl-CoA(4-) + glyoxylate ⇌ H(+) + CoA + (S)-malate | intracellular | 2.3.3.9, 4.1.3.2 | ECNA114_3051 or ECNA114_4163 or MetaCyc_GI9U_3117_MONOMER or MetaCyc_GI9U_4269_MONOMER | -
(S)-malate:NAD+ oxidoreductase | H(+) + NADH(2-) + oxaloacetate ⇌ NAD(+) + (S)-malate | intracellular | 1.1.1.299, 1.1.1.37, 1.1.1.38 | ECNA114_3308 or MetaCyc_GI9U_752_MONOMER or MetaCyc_GI9U_3166_MONOMER or MetaCyc_GI9U_3378_MONOMER | -
D-Glycerate:NAD+ 2-oxidoreductase | H(+) + NADH(2-) + 3-hydroxypyruvate ⇌ D-glycerate + NAD(+) | intracellular | 1.1.1.26, 1.1.1.29, 1.1.1.79, 1.1.1.81 | ECNA114_0825 | -
ATP:(R)-glycerate 3-phosphotransferase | H(+) + 3-phospho-D-glycerate + ADP ⇌ D-glycerate + ATP | intracellular | 2.7.1.31 | ECNA114_0491 or ECNA114_3205 or MetaCyc_GI9U_499_MONOMER or MetaCyc_GI9U_3273_MONOMER | -
D-Glycerate:NADP+ 2-oxidoreductase | H(+) + 3-hydroxypyruvate + NADPH ⇌ D-glycerate + NADP(+) | intracellular | 1.1.1.79, 1.1.1.81, 1.1.1.92 | ECNA114_0825 | -
(R)-Glycerate:NAD+ oxidoreductase | H(+) + NADH(2-) + 2-hydroxy-3-oxopropanoate ⇌ D-glycerate + NAD(+) | intracellular | 1.1.1.-, 1.1.1.60 | ECNA114_0487 or ECNA114_3206 | -
(R)-Glycerate:NADP+ oxidoreductase | H(+) + 2-hydroxy-3-oxopropanoate + NADPH ⇌ D-glycerate + NADP(+) | intracellular | 1.1.1.60 | ECNA114_0487 or ECNA114_3206 or MetaCyc_GI9U_495_MONOMER or MetaCyc_GI9U_3274_MONOMER | -
glycolate:NADP+ oxidoreductase | H(+) + NADPH + glyoxylate ⇌ glycolate + NADP(+) | intracellular | 1.1.1.26, 1.1.1.79 | ECNA114_0825 or ECNA114_3053 or ECNA114_3054 or ECNA114_3055 | -
Glycolate:oxygen 2-oxidoreductase | hydrogen peroxide + glyoxylate ⇌ glycolate + dioxygen | intracellular | 1.1.3.-, 1.1.3.15 | ECNA114_3053 or ECNA114_3054 or ECNA114_3055 or ECNA114_0825 | -
glycolaldehyde:NAD+ oxidoreductase | H2O + glycolaldehyde + NAD(+) ⇌ 2 H(+) + NADH(2-) + glycolate | intracellular | 1.2.1.21 | ECNA114_1556 | -
2-Phosphoglycolate phosphohydrolase | H2O + 2-phosphonatoglycolate(3-) ⇌ glycolate + phosphate | intracellular | 3.1.3.18 | ECNA114_3482 or MetaCyc_GI9U_3567_MONOMER | -
Glycolate:NAD+ oxidoreductase | H(+) + NADH(2-) + glyoxylate ⇌ glycolate + NAD(+) | intracellular | 1.1.1.26, 1.1.1.29, 1.1.1.79 | ECNA114_0825 or ECNA114_3053 or ECNA114_3054 or ECNA114_3055 | -
glycolate:acceptor 2-oxidoreductase | AH2 + glyoxylate ⇌ glycolate + an oxidized electron acceptor | intracellular | 1.1.99.14 | ECNA114_0825 or ECNA114_3053 or ECNA114_3054 or ECNA114_3055 or MetaCyc_GI9U_3119_MONOMER or MetaCyc_GI9U_3120_MONOMER or MetaCyc_GI9U_3121_MONOMER | -
Formate:NAD+ oxidoreductase | formate + NAD(+) ⇌ NADH(2-) + CO(2) | intracellular | 1.2.1.2 | ECNA114_36471 or ECNA114_3648 or ECNA114_3649 or ECNA114_3992 or ECNA114_3993 or ECNA114_3994 or ECNA114_39941 or ECNA114_4260 or ECNA114_42601 or MetaCyc_GI9U_3732_MONOMER or MetaCyc_GI9U_3733_MONOMER or MetaCyc_GI9U_3734_MONOMER or MetaCyc_GI9U_3735_MONOMER or MetaCyc_GI9U_4093_MONOMER or MetaCyc_GI9U_4094_MONOMER or MetaCyc_GI9U_4095_MONOMER or MetaCyc_GI9U_4096_MONOMER or MetaCyc_GI9U_4098_MONOMER or MetaCyc_GI9U_4367_MONOMER or MetaCyc_GI9U_4368_MONOMER | -
oxalyl-CoA carboxy-lyase (formyl-CoA-forming) | H(+) + oxalyl-CoA(5-) ⇌ CO(2) + formyl-CoA(4-) | intracellular | 4.1.1.8 | ECNA114_2455 | -
glyoxylate carboxy-lyase (dimerizing; tartronate-semialdehyde-forming) | H(+) + 2 glyoxylate ⇌ CO(2) + 2-hydroxy-3-oxopropanoate | intracellular | 4.1.1.47 | ECNA114_0485 or MetaCyc_GI9U_493_MONOMER | -
hydroxypyruvate aldose-ketose-isomerase | 3-hydroxypyruvate ⇌ 2-hydroxy-3-oxopropanoate | intracellular | 5.3.1.22 | ECNA114_0486 or MetaCyc_GI9U_494_MONOMER | -
glycine synthase | glycine + (6S)-5,6,7,8-tetrahydrofolate + NAD(+) ⇌ NADH(2-) + CO(2) + NH4(+) + (6R)-5,10-methylenetetrahydrofolate | intracellular | 1.4.4.2, 1.8.1.4, 2.1.2.10 | ECNA114_2946 or ECNA114_2947 | -
5,10-Methylenetetrahydrofolate:glycine hydroxymethyltransferase | (6R)-5,10-methylenetetrahydrofolate + H2O + glycine ⇌ L-serine + (6S)-5,6,7,8-tetrahydrofolate | intracellular | 2.1.2.1 | ECNA114_2624 or ECNA114_2947 or MetaCyc_GI9U_2676_MONOMER | -
L-Serine:glyoxylate aminotransferase | L-serine + glyoxylate ⇌ glycine + 3-hydroxypyruvate | intracellular | 2.6.1.45 | ECNA114_2624 | -
10-Formyltetrahydrofolate amidohydrolase | H2O + 10-formyltetrahydrofolate(2-) ⇌ H(+) + formate + (6S)-5,6,7,8-tetrahydrofolate | intracellular | 3.5.1.10 | ECNA114_1402 or MetaCyc_GI9U_1426_MONOMER | -
1,2-Ethanediol:NAD+ oxidoreductase | H(+) + NADH(2-) + glycolaldehyde ⇌ ethylene glycol + NAD(+) | intracellular | 1.1.1.77 | ECNA114_2838 or MetaCyc_GI9U_2897_MONOMER | -
L-Glutamate:ammonia ligase (ADP-forming) | H(+) + L-glutamine zwitterion + ADP + phosphate ⇌ NH4(+) + ATP + L-glutamate | intracellular | 6.3.1.2 | ECNA114_3970 or ECNA114_0466 or ECNA114_1607 or MetaCyc_GI9U_4071_MONOMER | -
hydrogen-peroxide:hydrogen-peroxide oxidoreductase | 2 H2O + dioxygen ⇌ 2 hydrogen peroxide | intracellular | 1.11.1.21, 1.11.1.6 | ECNA114_1777 or MetaCyc_GI9U_1807_MONOMER or MetaCyc_GI9U_4185_MONOMER | -
D-Ribulose 1,5-bisphosphate oxygenase | 2 H(+) + 3-phospho-D-glycerate + 2-phosphonatoglycolate(3-) ⇌ D-ribulose 1,5-bisphosphate(4-) + dioxygen | intracellular | 4.1.1.-, 4.1.1.39 | ECNA114_3083 or ECNA114_4135 | -
Glyoxylate:NADP+ oxidoreductase (CoA-oxalylating) | H(+) + NADPH + oxalyl-CoA(5-) ⇌ CoA + NADP(+) + glyoxylate | intracellular | 1.2.1.17 | - | -
4-hydroxy-2-oxoglutarate glyoxylate-lyase (pyruvate-forming) | pyruvate + glyoxylate ⇌ 4-hydroxy-2-oxoglutarate(2-) | intracellular | 4.1.1.3, 4.1.2.14, 4.1.3.16 | ECNA114_1897 | -
citrate hydro-lyase (cis-aconitate-forming) | H2O + cis-aconitate(3-) ⇌ citrate | intracellular | 4.2.1.3, 4.2.1.4 | ECNA114_0110 or ECNA114_0703 or ECNA114_1467 or MetaCyc_GI9U_110_MONOMER or MetaCyc_GI9U_1492_MONOMER | -
acetyl-CoA:oxaloacetate C-acetyltransferase (thioester-hydrolysing) | H2O + acetyl-CoA(4-) + oxaloacetate ⇌ H(+) + CoA + citrate | intracellular | 2.3.3.1, 2.3.3.3, 4.1.3.7 | ECNA114_0656 or ECNA114_0557 or ECNA114_0558 or ECNA114_0559 or MetaCyc_GI9U_670_MONOMER | -
Acetyl-CoA:acetyl-CoA C-acetyltransferase | CoA + acetoacetyl-CoA(4-) ⇌ 2 acetyl-CoA(4-) | intracellular | 2.3.1.16, 2.3.1.9 | ECNA114_2317 or ECNA114_2904 | -
(R)-Methylmalonyl-CoA CoA-carbonylmutase | succinyl-CoA(5-) ⇌ (R)-methylmalonyl-CoA(5-) | intracellular | 5.4.99.2 | ECNA114_2960 | -
(R,R)-tartrate hydro-lyase (oxaloacetate-forming) | H2O + oxaloacetate ⇌ L-tartrate | intracellular | 4.2.1.32, 4.2.1.81 | ECNA114_3153 or ECNA114_3154 or MetaCyc_GI9U_3220_MONOMER or MetaCyc_GI9U_3221_MONOMER | -
(3R)-3-Hydroxybutanoyl-CoA hydro-lyase | H2O + crotonoyl-CoA(4-) ⇌ (R)-3-hydroxybutanoyl-CoA(4-) | intracellular | 1.1.1.36, 4.2.1.55 | MetaCyc_GI9U_4315_MONOMER or MetaCyc_GI9U_4538_MONOMER | -

Subsystem: Glyoxylate and dicarboxylate metabolism